2-Oxocarboxylic acid metabolism - Roseimicrobium sp. ORNL1
KEGG pathway roo01210
Organism: Roseimicrobium sp. ORNL1 (Prokaryotes > Bacteria > Verrucomicrobiota > Roseimicrobium)
Derived from the reference map by orthology, which does not show that the pathway is active here.
Class: Pathway map

2-Oxocarboxylic acids, also called 2-oxo acids and alpha-keto acids, are the most elementary set of metabolites that includes pyruvate (2-oxopropanoate), 2-oxobutanoate, oxaloacetate (2-oxosuccinate) and 2-oxoglutarate. This diagram illustrates the architecture of chain extension and modification reaction modules for 2-oxocarboxylic acids. The chain extension module RM001 is a tricarboxylic pathway where acetyl-CoA derived carbon is used to extend the chain length by one. The chain modification modules RM002 (including RM032) and RM033, together with a reductive amination step (RC00006 or RC00036), generate basic and branched-chain amino acids, respectively. The modification module RM030 is used in the biosynthesis of glucosinolates, a class of plant secondary metabolites, for conversion to oxime followed by addition of thio-glucose moiety. Furthermore, the chain extension from 2-oxoadipate to 2-oxosuberate is followed by coenzyme B biosynthesis in methonogenic archaea.

Valine/isoleucine biosynthesis, pyruvate => valine / 2-oxobutanoate => isoleucine (module M00019, complete in this genome)
1. Pyruvate => (S)-2-Acetolactate. (S)-2-Acetolactate + CO2 <=> 2 Pyruvate (R00226, EC 2.2.1.6). Catalysed by acetolactate synthase I/II/III large subunit: ilvB (G5S37_23435); acetolactate synthase I/III small subunit: ilvN (G5S37_23430).
2. (S)-2-Acetolactate <=> 3-Hydroxy-3-methyl-2-oxobutanoic acid (R05071, EC 1.1.1.86). Catalysed by ketol-acid reductoisomerase: ilvC (G5S37_00750).
3. 3-Hydroxy-3-methyl-2-oxobutanoic acid => (R)-2,3-Dihydroxy-3-methylbutanoate. (R)-2,3-Dihydroxy-3-methylbutanoate + NADP+ <=> 3-Hydroxy-3-methyl-2-oxobutanoic acid + NADPH + H+ (R04440, EC 1.1.1.86). Catalysed by ketol-acid reductoisomerase: ilvC.
- Alternative to steps 2-3: (S)-2-Acetolactate => (R)-2,3-Dihydroxy-3-methylbutanoate. (R)-2,3-Dihydroxy-3-methylbutanoate + NADP+ <=> (S)-2-Acetolactate + NADPH + H+ (R04439, EC 1.1.1.86). Catalysed by ketol-acid reductoisomerase: ilvC.
4. (R)-2,3-Dihydroxy-3-methylbutanoate => 3-Methyl-2-oxobutanoic acid. (R)-2,3-Dihydroxy-3-methylbutanoate <=> 3-Methyl-2-oxobutanoic acid + H2O (R04441, EC 4.2.1.9). Catalysed by dihydroxy-acid dehydratase: ilvD (G5S37_27670), ilvD (G5S37_31650).
5. 3-Methyl-2-oxobutanoic acid <=> L-Valine. L-Valine + 2-Oxoglutarate <=> 3-Methyl-2-oxobutanoic acid + L-Glutamate (R01214, EC 2.6.1.42). Catalysed by branched-chain amino acid aminotransferase: G5S37_05860, ilvE (G5S37_26465).
6. New starting compound: 2-Oxobutanoate => (S)-2-Aceto-2-hydroxybutanoate. Pyruvate + 2-Oxobutanoate <=> (S)-2-Aceto-2-hydroxybutanoate + CO2 (R08648, EC 2.2.1.6). Catalysed by acetolactate synthase I/II/III large subunit: ilvB; acetolactate synthase I/III small subunit: ilvN.
7. (S)-2-Aceto-2-hydroxybutanoate <=> (R)-3-Hydroxy-3-methyl-2-oxopentanoate (R05069, EC 1.1.1.86). Catalysed by ketol-acid reductoisomerase: ilvC.
8. (R)-3-Hydroxy-3-methyl-2-oxopentanoate => (R)-2,3-Dihydroxy-3-methylpentanoate. (R)-2,3-Dihydroxy-3-methylpentanoate + NADP+ <=> (R)-3-Hydroxy-3-methyl-2-oxopentanoate + NADPH + H+ (R05068, EC 1.1.1.86). Catalysed by ketol-acid reductoisomerase: ilvC.
9. (R)-2,3-Dihydroxy-3-methylpentanoate => (S)-3-Methyl-2-oxopentanoic acid. (R)-2,3-Dihydroxy-3-methylpentanoate <=> (S)-3-Methyl-2-oxopentanoic acid + H2O (R05070, EC 4.2.1.9). Catalysed by dihydroxy-acid dehydratase: ilvD.
10. (S)-3-Methyl-2-oxopentanoic acid <=> L-Isoleucine. L-Isoleucine + 2-Oxoglutarate <=> (S)-3-Methyl-2-oxopentanoic acid + L-Glutamate (R02199, EC 2.6.1.42). Catalysed by branched-chain amino acid aminotransferase: G5S37_05860, ilvE.

Citrate cycle, first carbon oxidation, oxaloacetate => 2-oxoglutarate (module M00010, complete in this genome)
1. Oxaloacetate + Acetyl-CoA => Citrate. Citrate + CoA <=> Acetyl-CoA + H2O + Oxaloacetate (R00351, EC 2.3.3.1). Catalysed by citrate synthase: G5S37_04045.
2. Citrate => Isocitrate. Citrate <=> cis-Aconitate + H2O (R01325, EC 4.2.1.3). Catalysed by aconitate hydratase: acnA (G5S37_01860). Then: Isocitrate <=> cis-Aconitate + H2O (R01900, EC 4.2.1.3). Catalysed by aconitate hydratase: acnA. Alternatively: Citrate <=> Isocitrate (R01324, EC 4.2.1.3). Catalysed by aconitate hydratase: acnA.
3. Isocitrate => 2-Oxoglutarate. Isocitrate + NADP+ <=> Oxalosuccinate + NADPH + H+ (R01899, EC 1.1.1.42). Catalysed by isocitrate dehydrogenase: icd (G5S37_14245). Then: Oxalosuccinate <=> 2-Oxoglutarate + CO2 (R00268, EC 1.1.1.42). Catalysed by isocitrate dehydrogenase: icd. Alternatively: Isocitrate + NADP+ <=> 2-Oxoglutarate + CO2 + NADPH + H+ (R00267, EC 1.1.1.42). Catalysed by isocitrate dehydrogenase: icd.

Ornithine biosynthesis, glutamate => ornithine (module M00028, complete in this genome)
1. L-Glutamate => N-Acetyl-L-glutamate. Acetyl-CoA + L-Glutamate <=> CoA + N-Acetyl-L-glutamate (R00259, EC 2.3.1.1). Catalysed by glutamate N-acetyltransferase / amino-acid N-acetyltransferase: argJ (G5S37_24680); amino-acid N-acetyltransferase: argA (G5S37_20355); N-acetylglutamate synthase: G5S37_06040.
2. N-Acetyl-L-glutamate => N-Acetyl-L-glutamate 5-phosphate. ATP + N-Acetyl-L-glutamate <=> ADP + N-Acetyl-L-glutamate 5-phosphate (R02649, EC 2.7.2.8). Catalysed by acetylglutamate kinase: argB (G5S37_24675).
3. N-Acetyl-L-glutamate 5-phosphate => N-Acetyl-L-glutamate 5-semialdehyde. N-Acetyl-L-glutamate 5-semialdehyde + Orthophosphate + NADP+ <=> N-Acetyl-L-glutamate 5-phosphate + NADPH + H+ (R03443, EC 1.2.1.38). Catalysed by N-acetyl-gamma-glutamyl-phosphate reductase: G5S37_24685.
4. N-Acetyl-L-glutamate 5-semialdehyde => N-Acetylornithine. N-Acetylornithine + 2-Oxoglutarate <=> N-Acetyl-L-glutamate 5-semialdehyde + L-Glutamate (R02283, EC 2.6.1.11). Catalysed by acetylornithine/N-succinyldiaminopimelate aminotransferase: G5S37_24665.
5. N-Acetylornithine => L-Ornithine. N-Acetylornithine + L-Glutamate <=> L-Ornithine + N-Acetyl-L-glutamate (R02282, EC 2.3.1.35). Catalysed by glutamate N-acetyltransferase / amino-acid N-acetyltransferase: argJ.

Leucine biosynthesis, 2-oxoisovalerate => 2-oxoisocaproate (module M00432, complete in this genome)
1. 3-Methyl-2-oxobutanoic acid + Acetyl-CoA => alpha-Isopropylmalate. alpha-Isopropylmalate + CoA <=> Acetyl-CoA + 3-Methyl-2-oxobutanoic acid + H2O (R01213, EC 2.3.3.13). Catalysed by 2-isopropylmalate synthase: G5S37_08515, leuA (G5S37_13375).
2. alpha-Isopropylmalate => (2R,3S)-3-Isopropylmalate. alpha-Isopropylmalate <=> 2-Isopropylmaleate + H2O (R03968, EC 4.2.1.33). Catalysed by 3-isopropylmalate/(R)-2-methylmalate dehydratase large subunit: leuC (G5S37_29935); 3-isopropylmalate/(R)-2-methylmalate dehydratase small subunit: leuD (G5S37_31865). Then: (2R,3S)-3-Isopropylmalate <=> 2-Isopropylmaleate + H2O (R04001, EC 4.2.1.33). Catalysed by 3-isopropylmalate/(R)-2-methylmalate dehydratase large subunit: leuC; 3-isopropylmalate/(R)-2-methylmalate dehydratase small subunit: leuD.
3. (2R,3S)-3-Isopropylmalate => 4-Methyl-2-oxopentanoate. (2R,3S)-3-Isopropylmalate + NAD+ <=> (2S)-2-Isopropyl-3-oxosuccinate + NADH + H+ (R04426, EC 1.1.1.85). Catalysed by 3-isopropylmalate dehydrogenase: leuB (G5S37_09740). Then: 4-Methyl-2-oxopentanoate + CO2 <=> (2S)-2-Isopropyl-3-oxosuccinate (R01652). Non-enzymatic.

Isoleucine biosynthesis, pyruvate => 2-oxobutanoate (module M00535, partly present)
1. Pyruvate => (R)-2-Methylmalate. Reaction R07399. No gene is listed for this step.
2. (R)-2-Methylmalate => 2-Methylmaleate. (R)-2-Methylmalate <=> 2-Methylmaleate + H2O (R03896, EC 4.2.1.35). Catalysed by 3-isopropylmalate/(R)-2-methylmalate dehydratase large subunit: leuC; 3-isopropylmalate/(R)-2-methylmalate dehydratase small subunit: leuD.
3. 2-Methylmaleate => D-erythro-3-Methylmalate. 2-Methylmaleate + H2O <=> D-erythro-3-Methylmalate (R03898, EC 4.2.1.35). Catalysed by 3-isopropylmalate/(R)-2-methylmalate dehydratase large subunit: leuC; 3-isopropylmalate/(R)-2-methylmalate dehydratase small subunit: leuD.
4. D-erythro-3-Methylmalate => 2-Oxobutanoate. 2-Oxobutanoate + CO2 + NADH + H+ <=> D-erythro-3-Methylmalate + NAD+ (R00994, EC 1.1.1.85). Catalysed by 3-isopropylmalate dehydrogenase: leuB.

Further reactions
- L-Aspartate => 4-Phospho-L-aspartate. ATP + L-Aspartate <=> ADP + 4-Phospho-L-aspartate (R00480, EC 2.7.2.4). Catalysed by aspartate kinase: G5S37_03805, G5S37_28170.
- 4-Phospho-L-aspartate => L-Aspartate 4-semialdehyde. L-Aspartate 4-semialdehyde + Orthophosphate + NADP+ <=> 4-Phospho-L-aspartate + NADPH + H+ (R02291, EC 1.2.1.11). Catalysed by aspartate-semialdehyde dehydrogenase: G5S37_29985.
- Links 2-Oxoglutarate + L-Phenylalanine and L-Glutamate + Phenylpyruvate. L-Phenylalanine + 2-Oxoglutarate <=> Phenylpyruvate + L-Glutamate (R00694, EC 2.6.1.1). Catalysed by aspartate aminotransferase: G5S37_17085.
- Links 2-Oxoglutarate + L-Tyrosine and L-Glutamate + 3-(4-Hydroxyphenyl)pyruvate. L-Tyrosine + 2-Oxoglutarate <=> 3-(4-Hydroxyphenyl)pyruvate + L-Glutamate (R00734, EC 2.6.1.1). Catalysed by aspartate aminotransferase: G5S37_17085.
- 2-Oxoglutarate => Succinyl-CoA. 2 Reduced ferredoxin + Succinyl-CoA + CO2 + 2 H+ <=> 2 Oxidized ferredoxin + 2-Oxoglutarate + CoA (R01197, EC 1.2.7.11, 1.2.7.3). Catalysed by 2-oxoglutarate/2-oxoacid ferredoxin oxidoreductase subunit alpha: G5S37_02640; 2-oxoglutarate/2-oxoacid ferredoxin oxidoreductase subunit beta: G5S37_02645.
- 2-Oxoglutarate => Succinyl-CoA. 2-Oxoglutarate + CoA + NAD+ <=> Succinyl-CoA + CO2 + NADH + H+ (R08549, EC 1.2.1.105). Catalysed by 2-oxoglutarate dehydrogenase E1 component: G5S37_05520; dihydrolipoyl dehydrogenase: lpdA (G5S37_30105); 2-oxoglutarate dehydrogenase E2 component (dihydrolipoamide succinyltransferase): sucB (G5S37_05535).
- 2-Oxoadipate => Glutaryl-CoA. 2-Oxoadipate + CoA + NAD+ <=> Glutaryl-CoA + CO2 + NADH + H+ (R01933, EC 1.2.1.-). Catalysed by dihydrolipoyl dehydrogenase: lpdA; 2-oxoglutarate dehydrogenase E2 component (dihydrolipoamide succinyltransferase): sucB.
- Pyruvate => Acetyl-CoA. Pyruvate + CoA + NAD+ <=> Acetyl-CoA + CO2 + NADH + H+ (R00209, EC 1.2.1.104). Catalysed by pyruvate dehydrogenase E1 component subunit alpha: pdhA (G5S37_30350); pyruvate dehydrogenase E1 component subunit beta: G5S37_30340; dihydrolipoyl dehydrogenase: lpdA; pyruvate dehydrogenase E2 component (dihydrolipoyllysine-residue acetyltransferase): G5S37_13390.
- Pyruvate => Acetyl-CoA. 2 Reduced ferredoxin + Acetyl-CoA + CO2 + 2 H+ <=> 2 Oxidized ferredoxin + Pyruvate + CoA (R01196, EC 1.2.7.11). Catalysed by 2-oxoglutarate/2-oxoacid ferredoxin oxidoreductase subunit alpha: G5S37_02640; 2-oxoglutarate/2-oxoacid ferredoxin oxidoreductase subunit beta: G5S37_02645.
- 3-Methyl-2-oxobutanoic acid => 2-Methylpropanoyl-CoA. 3-Methyl-2-oxobutanoic acid + CoA + NAD+ <=> 2-Methylpropanoyl-CoA + CO2 + NADH + H+ (R01210, EC 1.2.1.25). Catalysed by dihydrolipoyl dehydrogenase: lpdA.
- 2-Oxobutanoate <=> (S)-2-Aminobutanoate. (S)-2-Aminobutanoate + 2-Oxoglutarate <=> 2-Oxobutanoate + L-Glutamate (R10991, EC 2.6.1.42). Catalysed by branched-chain amino acid aminotransferase: G5S37_05860, ilvE.
- (S)-3-Methyl-2-oxopentanoic acid => (S)-2-Methylbutanoyl-CoA. (S)-3-Methyl-2-oxopentanoic acid + CoA + NAD+ <=> (S)-2-Methylbutanoyl-CoA + CO2 + NADH + H+ (R03171, EC 1.2.1.25). Catalysed by dihydrolipoyl dehydrogenase: lpdA.
- Oxaloacetate <=> L-Aspartate. L-Aspartate + 2-Oxoglutarate <=> Oxaloacetate + L-Glutamate (R00355, EC 2.6.1.1). Catalysed by aspartate aminotransferase: G5S37_17085.
- alpha-Isopropylmalate => (2R,3S)-3-Isopropylmalate. (2R,3S)-3-Isopropylmalate <=> alpha-Isopropylmalate (R10170, EC 4.2.1.33). Catalysed by 3-isopropylmalate/(R)-2-methylmalate dehydratase large subunit: leuC; 3-isopropylmalate/(R)-2-methylmalate dehydratase small subunit: leuD.
- (2R,3S)-3-Isopropylmalate => 4-Methyl-2-oxopentanoate. (2R,3S)-3-Isopropylmalate + NAD+ <=> 4-Methyl-2-oxopentanoate + CO2 + NADH + H+ (R10052, EC 1.1.1.85). Catalysed by 3-isopropylmalate dehydrogenase: leuB.
- 4-Methyl-2-oxopentanoate <=> L-Leucine. L-Leucine + 2-Oxoglutarate <=> 4-Methyl-2-oxopentanoate + L-Glutamate (R01090, EC 2.6.1.42). Catalysed by branched-chain amino acid aminotransferase: G5S37_05860, ilvE.
- 4-Methyl-2-oxopentanoate => 3-Methylbutanoyl-CoA. 4-Methyl-2-oxopentanoate + CoA + NAD+ <=> 3-Methylbutanoyl-CoA + CO2 + NADH + H+ (R01651, EC 1.2.1.25). Catalysed by dihydrolipoyl dehydrogenase: lpdA.
- 2-(2'-Methylthio)ethylmalic acid <=> 3-(2'-Methylthio)ethylmalic acid (R08620, EC 4.2.1.170). Catalysed by 3-isopropylmalate/(R)-2-methylmalate dehydratase large subunit: leuC.
- Links 2-Oxo-5-methylthiopentanoic acid and Homomethionine. 2-Oxo-5-methylthiopentanoic acid + L-Amino acid <=> Homomethionine + 2-Oxo acid (R08622, EC 2.6.1.-). Catalysed by branched-chain amino acid aminotransferase: G5S37_05860, ilvE.
- 2-(3'-Methylthio)propylmalic acid <=> 3-(3'-Methylthio)propylmalic acid (R08624, EC 4.2.1.170). Catalysed by 3-isopropylmalate/(R)-2-methylmalate dehydratase large subunit: leuC.
- Links 2-Oxo-6-methylthiohexanoic acid and Dihomomethionine. 2-Oxo-6-methylthiohexanoic acid + L-Amino acid <=> Dihomomethionine + 2-Oxo acid (R08626, EC 2.6.1.-). Catalysed by branched-chain amino acid aminotransferase: G5S37_05860, ilvE.
- 2-(4'-Methylthio)butylmalic acid <=> 3-(4'-Methylthio)butylmalic acid (R08628, EC 4.2.1.170). Catalysed by 3-isopropylmalate/(R)-2-methylmalate dehydratase large subunit: leuC.
- 2-(5'-Methylthio)pentylmalic acid <=> 3-(5'-Methylthio)pentylmalic acid (R08634, EC 4.2.1.170). Catalysed by 3-isopropylmalate/(R)-2-methylmalate dehydratase large subunit: leuC.
- 2-(6'-Methylthio)hexylmalic acid <=> 3-(6'-Methylthio)hexylmalic acid (R08641, EC 4.2.1.170). Catalysed by 3-isopropylmalate/(R)-2-methylmalate dehydratase large subunit: leuC.
- 2-(7'-Methylthio)heptylmalic acid <=> 3-(7'-Methylthio)heptylmalic acid (R08645, EC 4.2.1.170). Catalysed by 3-isopropylmalate/(R)-2-methylmalate dehydratase large subunit: leuC.

Modules complete in this genome
- Valine/isoleucine biosynthesis, pyruvate => valine / 2-oxobutanoate => isoleucine (M00019)
- Ornithine biosynthesis, glutamate => ornithine (M00028)
- Citrate cycle, first carbon oxidation, oxaloacetate => 2-oxoglutarate (M00010)
- Citrate cycle, second carbon oxidation, 2-oxoglutarate => oxaloacetate (M00011)
- Leucine biosynthesis, 2-oxoisovalerate => 2-oxoisocaproate (M00432)
- Pyruvate oxidation, pyruvate => acetyl-CoA (M00307)

Related pathways
- Citrate cycle (TCA cycle); Arginine biosynthesis; Alanine, aspartate and glutamate metabolism; Glycine, serine and threonine metabolism; Cysteine and methionine metabolism; Valine, leucine and isoleucine biosynthesis; Lysine biosynthesis; Lysine degradation; Pyruvate metabolism; Propanoate metabolism; Methane metabolism
